SRR9274971.asm1 (Gibbons-Lab/2021_microbiome_course_data): Iron uptake and metabolism
Organism: an organism or community that the file does not name
11 reactions and 10 genes.
The model file names no subsystems; reactions are grouped by the subsystem or pathway that their identifiers have in BiGG, VMH, KEGG or MetaCyc, so a group may be only a fragment of its pathway.

reaction | equation | compartment | EC | gene rule | PMID
Carboxymycobactin transport via ton system  extracellular | Iron(III) chelated carboxymycobactin T (R=8 carbon, final carbon is carboxyl group) [extracellular space] + H+ [periplasm] -> Iron(III) chelated carboxymycobactin T (R=8 carbon, final carbon is carboxyl group) [periplasm] + H+ [cytosol] | several | - | k141_114_16 and k141_114_17 and k141_998_4 | -
Carboxymycobactin transport via ABC system  periplasm | ATP [cytosol] + Iron(III) chelated carboxymycobactin T (R=8 carbon, final carbon is carboxyl group) [periplasm] + H2O [cytosol] -> ADP [cytosol] + Iron(III) chelated carboxymycobactin T (R=8 carbon, final carbon is carboxyl group) [cytosol] + H+ [cytosol] + Phosphate [cytosol] | several | - | k141_998_3 or (k141_791_3 and k141_791_4) | -
Carboxymycobactin secretion  to periplasm | Carboxymycobactin T (R=8 carbon, final carbon is carboxyl group) [cytosol] + H+ [periplasm] -> Carboxymycobactin T (R=8 carbon, final carbon is carboxyl group) [periplasm] + H+ [cytosol] | several | - | - | -
Carboxymycobactin secretion  to extracellular | Carboxymycobactin T (R=8 carbon, final carbon is carboxyl group) [periplasm] + H+ [periplasm] -> Carboxymycobactin T (R=8 carbon, final carbon is carboxyl group) [extracellular space] + H+ [cytosol] | several | - | - | -
Iron transport from ferric dicitrate via ABC system  periplasm | ATP [cytosol] + Fe(III)dicitrate [periplasm] + H2O [cytosol] -> ADP [cytosol] + Fe(III)dicitrate [cytosol] + H+ [cytosol] + Phosphate [cytosol] | several | - | k141_998_3 or (k141_791_3 and k141_791_4) | -
Ferric dicitrate chelation | 2 Citrate + Iron (Fe3+) <-> Fe(III)dicitrate | cytosol | - | none (spontaneous) | -
Ferric dicitrate reductase  fmn | 2 Fe(III)dicitrate + Reduced FMN -> 4 Citrate + 2 Fe2+ + FMN C17H19N4O9P + 2 H+ | cytosol | - | k141_178_42 | -
Ferrypioverdine  Pputida specific  Ton dependent transport | Ferrypyoverdine P putida KT2440 specific [extracellular space] + H+ [periplasm] -> Ferrypyoverdine P putida KT2440 specific [periplasm] + H+ [cytosol] | several | - | k141_114_16 and k141_114_17 and k141_229_5 | -
Ferrypyoverdine  dissociation reduction  Pputida specific | 2 Ferrypyoverdine P putida KT2440 specific + Reduced pyrroloquinoline-quinone <-> 2 Fe2+ + 2 H+ + Pyrroloquinoline-quinone + 2 Pyoverdine P putida specific | periplasm | - | - | -
Pyoverdine export system | ATP [cytosol] + H2O [cytosol] + Pyoverdine P putida specific [periplasm] -> ADP [cytosol] + H+ [cytosol] + Phosphate [cytosol] + Pyoverdine P putida specific [extracellular space] | several | - | k141_436_3 and k141_875_1 | -
Ferripyoverdine complex formation  P putida KT2440 specific | Iron (Fe3+) + Pyoverdine P putida specific <-> Ferrypyoverdine P putida KT2440 specific | extracellular space | - | none (spontaneous) | -

Genes: k141_998_3, k141_791_3, k141_791_4, k141_114_16, k141_114_17, k141_998_4, k141_178_42, k141_229_5, k141_436_3, k141_875_1